Tryptophan metabolism in Salmonella enterica subsp enterica serovar Enteritidis str 543463 22 17
Subsystem of AGORA2 Salmonella enterica subsp enterica serovar Enteritidis str 543463 22 17, a genome-scale metabolic model of Salmonella enterica subsp enterica serovar Enteritidis str 543463 22 17, version 2.01. It holds 9 reactions and 12 genes.

- 2 Acetyl-CoA <=> Acetoacetyl-CoA + CoA in the cytosol. Acetyl Coenzyme A C-Acetyltransferase (EC 2.3.1.9), encoded by (SEEE2217_RS27550 or SEEE2217_RS38050) or (SEEE2217_RS27550 or SEEE2217_RS38050 or SEEE2217_RS35665).
- chorismate + L-glutamine => anthranilate + L-glutamate + H+ + Pyruvate in the cytosol. anthranilate synthase (EC 4.1.3.27), encoded by 984215.3.3202_2_5.peg or 984215.3.3203_1.peg.
- anthranilate + 5-Phospho-alpha-D-ribose 1-diphosphate => Diphosphate + N-(5-Phospho-D-ribosyl)anthranilate in the cytosol. anthranilate phosphoribosyltransferase (EC 2.4.2.18), encoded by 984215.3.3202_2_5.peg.
- N-(5-Phospho-D-ribosyl)anthranilate <=> 1-(2-Carboxyphenylamino)-1-deoxy-D-ribulose 5-phosphate in the cytosol. phosphoribosylanthranilate isomerase (EC 5.3.1.24), encoded by 984215.3.3201_9_6.peg.
- 1-(2-Carboxyphenylamino)-1-deoxy-D-ribulose 5-phosphate + H+ => C-(3-Indolyl)-glycerol 3-phosphate + CO2 + H2O in the cytosol. indole-3-glycerol-phosphate synthase (EC 4.1.1.48), encoded by 984215.3.3201_9_6.peg.
- C-(3-Indolyl)-glycerol 3-phosphate + L-serine => Glyceraldehyde 3-phosphate + H2O + L-tryptophan in the cytosol. tryptophan synthase (indoleglycerol phosphate) (EC 4.2.1.20), encoded by 984215.3.3199_10.peg or 984215.3.3200_11.peg.
- C-(3-Indolyl)-glycerol 3-phosphate <=> Glyceraldehyde 3-phosphate + Indole in the cytosol. (1S,2R)-1-C-(indol-3-yl)glycerol 3-phosphate (EC 4.2.1.20), encoded by SEEE2217_RS39460 and SEEE2217_RS39465.
- Indole + L-serine => H2O + L-tryptophan in the cytosol. tryptophan synthase (indole) (EC 4.2.1.122, 4.2.1.20), encoded by SEEE2217_RS39465 and SEEE2217_RS39460.
- chorismate + Ammonium => anthranilate + H2O + H+ + Pyruvate in the cytosol. anthranilate synthase 2 (EC 4.1.3.27), encoded by SEEE2217_RS39475 and SEEE2217_RS39480.

Genes: SEEE2217_RS27550, SEEE2217_RS38050, SEEE2217_RS35665, 984215.3.3202_2_5.peg, 984215.3.3203_1.peg, SEEE2217_RS39475, SEEE2217_RS39480, 984215.3.3201_9_6.peg, 984215.3.3199_10.peg, 984215.3.3200_11.peg, SEEE2217_RS39465, SEEE2217_RS39460